Reactions with no subsystem in an organism or community that the file does not name
Subsystem of SRR9205582.asm1 (Gibbons-Lab/2021_microbiome_course_data), a genome-scale metabolic model of an organism or community that the file does not name. It holds 50 reactions and 30 genes.

1. Aryl alcohol dehydrogenase (AALDH)
   NADH + Phenylacetaldehyde <=> NAD+ + Phenylethyl alcohol  (cytosol)

2. Phosphoadenylyl selenate reductase  thioredoxin (ADSELR)
   3'-Phosphoadenylylselenate + Reduced thioredoxin => 2 H+ + Adenosine 3',5'-bisphosphate + Selenite + Oxidized thioredoxin  (cytosol)
   Genes: k141_619_120

3. Phosphomethylpyrimidine synthase (AHMMPS2)
   5-amino-1-(5-phospho-D-ribosyl)imidazole + S-Adenosyl-L-methionine => 4-Amino-2-methyl-5-phosphomethylpyrimidine + Carbon monoxide + 5'-Deoxyadenosine + Formate + H+ + L-Methionine  (cytosol)
   Genes: k141_707_62

4. 4-amino-5-hydroxymethyl-2-methylpyrimidine 5-phosphotransferase (ATP) (AHMMPDPT)
   4-Amino-2-methyl-5-phosphomethylpyrimidine + ATP => 2-Methyl-4-amino-5-hydroxymethylpyrimidine diphosphate + ADP + H+  (cytosol)

5. Biomass reaction (Growth)
   0.000223 10-Formyltetrahydrofolate + 0.513689 L-Alanine + 0.000223 S-Adenosyl-L-methionine + 0.295792 L-Arginine + 0.241055 L-Asparagine + 0.241055 L-Aspartate + 54.1248 ATP + 0.005205 Calcium + 0.005205 Chloride + 0.000576 CoA + 0.0001 Co2+ + 0.133508 CTP + 0.000709 Copper + 0.09158 L-Cysteine + 0.026166 DATP + 0.027017 DCTP + 0.027017 DGTP + 0.026166 DTTP + 0.000223 FAD + 0.006715 Fe2+ + 0.007808 Iron (Fe3+) + 0.26316 L-Glutamine + 0.26316 L-Glutamate + 0.612638 Glycine + 0.215096 GTP + 48.6015 H2O + 0.094738 L-Histidine + 0.290529 L-Isoleucine + 0.195193 Potassium + 0.450531 L-Leucine + 0.343161 L-Lysine + 0.153686 L-Methionine + 0.008675 Magnesium + 0.000223 5,10-Methylenetetrahydrofolate + 0.000691 Manganese + 0.0001 Menaquinol 8 + 0.001831 NAD+ + 0.000447 NADP+ + 0.185265 L-Phenylalanine + 0.221055 L-Proline + 0.000223 Pyridoxal 5'-phosphate + 0.000223 Riboflavin C17H20N4O6 + 0.215792 L-Serine + 0.004338 Sulfate + 0.000223 5,6,7,8-Tetrahydrofolate + 0.000223 Thiamine diphosphate + 0.253687 L-Threonine + 0.056843 L-Tryptophan + 0.137896 L-Tyrosine + 0.1 Undecaprenyl-diphospho-N-acetylmuramoyl-(N-acetylglucosamine)-L-ala-D-glu-meso-2,6-diaminopimeloyl-D-ala-D-ala + 0.144104 UTP + 0.423162 L-Valine + 0.000341 Zinc => 53.95 ADP + 53.95 H+ + 53.9457 Phosphate + 0.773903 Diphosphate  (cytosol)

6. Anthranilate synthase (NH3) (ANSN)
   Chorismate + Ammonia => Anthranilate + H2O + Pyruvate  (cytosol)
   Genes: k141_1558_194

7. Pyruvate acetaldehydetransferase (decarboxylating) (ACLSa_1)
   2 H+ + Pyruvate + Thiamine diphosphate => 2-(alpha-Hydroxyethyl)thiamine diphosphate + CO2  (cytosol)
   Genes: k141_1558_72

8. 2-aceto-2-hydroxybutanoate synthase (ACHBS2)
   2-(alpha-Hydroxyethyl)thiamine diphosphate + 2-Oxobutanoate => (S)-2-Aceto-2-hydroxybutanoate + H+ + Thiamine diphosphate  (cytosol)
   Genes: k141_1558_72

9. PDC
   2-(alpha-Hydroxyethyl)thiamine diphosphate <=> Acetaldehyde + Thiamine diphosphate  (cytosol)

10. Acetolactate synthase (ACLSb_1)
   2-(alpha-Hydroxyethyl)thiamine diphosphate + Pyruvate => (S)-2-Acetolactate + H+ + Thiamine diphosphate  (cytosol)
   Genes: k141_1558_72

11. L-alanine dehydrogenase (ALAD_L2)
   2 H+ + NADH + Ammonia + Pyruvate => L-Alanine + H2O + NAD+  (cytosol)
   Genes: k141_1004_3

12. L-aspartate oxidase (deaminating; oxaloacetate) (ASPO5_2)
   L-Aspartate + H2O + O2 => Hydrogen peroxide + H+ + Ammonia + Oxaloacetate  (cytosol)
   Genes: k141_1068_41

13. Catalase  periplasm (CATpp)
   2 Hydrogen peroxide => 2 H2O + O2  (periplasm)
   Genes: k141_1780_80

14. CTP synthase (NH3) (CTPS1_2)
   ATP + Ammonia + UTP => ADP + CTP + H+ + Phosphate  (cytosol)
   Genes: k141_1657_188

15. Cysteine lyase (nadph) (CYSLY3)
   L-Cysteine + H+ + NADPH => L-Alanine + Hydrogen sulfide + NADP+  (cytosol)
   Genes: k141_1485_15

16. FGFT
   N2-Formyl-N1-(5-phospho-D-ribosyl)glycinamide + 2 H+ + 5,6,7,8-Tetrahydrofolate => N1-(5-Phospho-D-ribosyl)glycinamide + H2O + 5,10-Methenyltetrahydrofolate  (cytosol)
   Genes: k141_1095_3

17. Aldose 1 epimerase (GALM)
   D-Galactose <=> Alpha D galactose  (cytosol)
   Genes: k141_1701_67

18. Galactokinase (GALK2)
   Alpha D galactose + ATP => ADP + Alpha-D-Galactose 1-phosphate + H+  (cytosol)
   Genes: k141_126_12

19. Glutamine synthetase (GLNS_1)
   ATP + L-Glutamate + Ammonia => ADP + L-Glutamine + Phosphate  (cytosol)
   Genes: k141_1095_27

20. Glutamyl tRNA synthetase (GLUTRS_2)
   ATP + L-Glutamate + TRNA (Glu) => AMP + L-Glutamyl-tRNA(Glu) + Diphosphate  (cytosol)
   Genes: k141_707_107

21. Carboxylic acid dissociation (H2CO3D2)
   H+ + Bicarbonate <=> Carbonic acid  (cytosol)
   Genes: none (spontaneous)

22. Histidinol dehydrogenase (HISTDa_1)
   L-Histidinol + NAD+ => 2 H+ + L-Histidinal + NADH  (cytosol)
   Genes: k141_1558_10

23. Histidinal dehydrogenase (HISTDb_1)
   H2O + L-Histidinal + NAD+ => H+ + L-Histidine + NADH  (cytosol)
   Genes: k141_1558_10

24. Hydroxymethylbilane synthase (HMBS_1)
   H2O + 4 Porphobilinogen => 4 H+ + Hydroxymethylbilane + 4 Ammonia  (cytosol)
   Genes: k141_1657_94

25. 2C-methyl-D-erythritol 2,4 cyclodiphosphate dehydratase (FRDX) (MECDPDH3_syn)
   2-C-methyl-D-erythritol 2,4-cyclodiphosphate + 2 Reduced ferredoxin + H+ => 2 Oxidized ferredoxin + 1-hydroxy-2-methyl-2-(E)-butenyl 4-diphosphate + H2O  (cytosol)
   Genes: k141_1701_33

26. NADH peroxidase (NADHPO), EC 1.11.1.1
   Hydrogen peroxide + H+ + NADH => 2 H2O + NAD+  (cytosol)
   Genes: k141_1701_53

27. NADH oxidase (NOX), EC 1.6.3.1, 1.6.3.3
   H+ + NADH + O2 => Hydrogen peroxide + NAD+  (cytosol)
   Genes: k141_1524_1

28. Naphthoate synthase a (NPHSa)
   H+ + O-Succinylbenzoyl-CoA => 1,4-Dihydroxy-2-naphthoyl-CoA + H2O  (cytosol)
   Genes: k141_814_243

29. Naphthoate synthase b (NPHSb)
   1,4-Dihydroxy-2-naphthoyl-CoA + H2O => CoA + 1,4-Dihydroxy-2-naphthoate + H+  (cytosol)

30. Pyrodoxine-5-phosphate synthase a (PDX5PSa)
   NAD+ + O-Phospho-4-hydroxy-L-threonine => 2-Amino-3-oxo-4-phosphonooxybutyrate + H+ + NADH  (cytosol)
   Genes: k141_1558_246

31. Pyrodoxine-5-phosphate synthase b (PDX5PSb)
   2-Amino-3-oxo-4-phosphonooxybutyrate + H+ => 3-Amino-2-oxopropyl phosphate + CO2  (cytosol)

32. Pyrodoxine-5-phosphate synthase c (PDX5PSc)
   3-Amino-2-oxopropyl phosphate + 1-deoxy-D-xylulose 5-phosphate <=> 2 H2O + H+ + Pyridoxine 5'-phosphate + Phosphate  (cytosol)
   Genes: k141_381_68

33. Prenyl transferase (PREN)
   Farnesyl diphosphate + 4 Isopentenyl diphosphate => All-trans-Heptaprenyl diphosphate + 4 Diphosphate  (cytosol)
   Genes: k141_1558_126

34. L-threonine deaminase (THRD_L_1)
   L-Threonine => 2-Oxobutanoate + H+ + Ammonia  (cytosol)
   Genes: k141_619_2

35. Tryptophan synthase (TRPS3_1)
   C'-(3-Indolyl)-glycerol 3-phosphate => Glyceraldehyde 3-phosphate + Indole  (cytosol)
   Genes: k141_1558_189 and k141_1558_190

36. Tryptophan synthase (TRPS2_1)
   Indole + L-Serine <=> H2O + L-Tryptophan  (cytosol)
   Genes: k141_1558_189 and k141_1558_190

37. Aromatic amino acid aminotransferase phenylalanine (araphe3)
   Indolepyruvate + L-Phenylalanine <=> Phenylpyruvate + L-Tryptophan  (cytosol)
   Genes: k141_985_7

38. Aromatic amino acid aminotransferase phenylalanine (araphe1)
   4-Methyl-2-oxopentanoate + L-Phenylalanine <=> L-Leucine + Phenylpyruvate  (cytosol)
   Genes: k141_985_7

39. Aromatic amino acid aminotransferase tryptophan (aratry1)
   4-Methyl-2-oxopentanoate + L-Tryptophan <=> Indolepyruvate + L-Leucine  (cytosol)
   Genes: k141_985_7

40. Aromatic amino acid aminotransferase tryptophan (aratry2)
   (S)-3-Methyl-2-oxopentanoate + L-Tryptophan <=> L-Isoleucine + Indolepyruvate  (cytosol)
   Genes: k141_985_7

41. Aromatic amino acid aminotransferase phenylalanine (araphe2)
   (S)-3-Methyl-2-oxopentanoate + L-Phenylalanine <=> L-Isoleucine + Phenylpyruvate  (cytosol)
   Genes: k141_985_7

42. Aromatic amino acid aminotransferase tyrosine (aratyr2)
   (S)-3-Methyl-2-oxopentanoate + L-Tyrosine <=> 3-(4-Hydroxyphenyl)pyruvate + L-Isoleucine  (cytosol)
   Genes: k141_985_7

43. Aromatic amino acid aminotransferase tyrosine (aratyr1)
   4-Methyl-2-oxopentanoate + L-Tyrosine <=> 3-(4-Hydroxyphenyl)pyruvate + L-Leucine  (cytosol)
   Genes: k141_985_7

44. Aromatic amino acid aminotransferase tyrosine (aratyr3)
   Phenylpyruvate + L-Tyrosine <=> 3-(4-Hydroxyphenyl)pyruvate + L-Phenylalanine  (cytosol)
   Genes: k141_985_7

45. Aromatic amino acid aminotransferase tyrosine (aratyr4)
   Indolepyruvate + L-Tyrosine <=> 3-(4-Hydroxyphenyl)pyruvate + L-Tryptophan  (cytosol)
   Genes: k141_985_7

46. L-phenylalanine oxidoreductase (decarboxylating) (PHEOR)
   O2 + L-Phenylalanine => CO2 + H2O + 2 Phenylacetamide  (cytosol)

47. Amidase (AMID2_1)
   H2O + 2 Phenylacetamide => H+ + Ammonia + Phenylacetic acid  (cytosol)
   Genes: k141_707_6

48. Urease (UREA_1)
   H2O + Urea => CO2 + 2 Ammonia  (cytosol)
   Genes: k141_1763_1

49. Glycine oxidoreductase (NADH) (GOR1)
   Glyoxylate + 2 H+ + NADH + Ammonia => Glycine + H2O + NAD+  (cytosol)
   Genes: k141_1004_3

50. Glycine oxidase (GOX)
   Glycine + H2O + O2 => Glyoxylate + Hydrogen peroxide + H+ + Ammonia  (cytosol)
   Genes: k141_619_144

Genes: k141_1558_72, k141_619_120, k141_707_62, k141_1004_3, k141_707_6, k141_1558_194, k141_1068_41, k141_1780_80, k141_1657_188, k141_1485_15, k141_1095_3, k141_126_12, k141_1701_67, k141_1095_27, k141_707_107, k141_619_144, k141_1558_10, k141_1657_94, k141_1701_33, k141_1701_53, k141_1524_1, k141_814_243, k141_1558_246, k141_381_68, k141_1558_126, k141_619_2, k141_1558_189, k141_1558_190, k141_1763_1, k141_985_7